Biosynthesis of nucleotide sugars - Corynebacterium falsenii
KEGG pathway cfn01250
Organism: Corynebacterium falsenii (Prokaryotes > Bacteria > Actinomycetota > Corynebacterium)
Genes are placed on KEGG's reference pathway by orthology. The organism may not use every step.
Class: Pathway map

## UDP-MurNAc biosynthesis, Fru-6P => UDP-MurNAc (module M00995, complete in this genome)
1) D-Fructose 6-phosphate => D-Glucosamine 6-phosphate. L-Glutamine + D-Fructose 6-phosphate <=> L-Glutamate + D-Glucosamine 6-phosphate (R00768, EC 2.6.1.16). Catalysed by glutamine---fructose-6-phosphate transaminase (isomerizing): CFAL_09525.
2) D-Glucosamine 6-phosphate => alpha-D-Glucosamine 1-phosphate. alpha-D-Glucosamine 1-phosphate <=> D-Glucosamine 6-phosphate (R02060, EC 5.4.2.10). Catalysed by phosphoglucosamine mutase: CFAL_09550.
3) alpha-D-Glucosamine 1-phosphate => N-Acetyl-alpha-D-glucosamine 1-phosphate. Acetyl-CoA + alpha-D-Glucosamine 1-phosphate <=> CoA + N-Acetyl-alpha-D-glucosamine 1-phosphate (R05332, EC 2.3.1.157). Catalysed by bifunctional UDP-N-acetylglucosamine pyrophosphorylase / glucosamine-1-phosphate N-acetyltransferase: glmU (CFAL_08405).
4) N-Acetyl-alpha-D-glucosamine 1-phosphate => UDP-N-acetyl-alpha-D-glucosamine. UTP + N-Acetyl-alpha-D-glucosamine 1-phosphate <=> Diphosphate + UDP-N-acetyl-alpha-D-glucosamine (R00416, EC 2.7.7.23). Catalysed by bifunctional UDP-N-acetylglucosamine pyrophosphorylase / glucosamine-1-phosphate N-acetyltransferase: glmU.
5) UDP-N-acetyl-alpha-D-glucosamine => UDP-N-acetyl-3-(1-carboxyvinyl)-D-glucosamine. Phosphoenolpyruvate + UDP-N-acetyl-alpha-D-glucosamine <=> UDP-N-acetyl-3-(1-carboxyvinyl)-D-glucosamine + Orthophosphate (R00660, EC 2.5.1.7). Catalysed by UDP-N-acetylglucosamine 1-carboxyvinyltransferase: CFAL_02400.
6) UDP-N-acetyl-3-(1-carboxyvinyl)-D-glucosamine => UDP-N-acetylmuramate. UDP-N-acetylmuramate + NAD+ <=> UDP-N-acetyl-3-(1-carboxyvinyl)-D-glucosamine + NADH + H+ (R03191, EC 1.3.1.98). Catalysed by UDP-N-acetylmuramate dehydrogenase: CFAL_10695. Alternatively: UDP-N-acetylmuramate + NADP+ <=> UDP-N-acetyl-3-(1-carboxyvinyl)-D-glucosamine + NADPH + H+ (R03192, EC 1.3.1.98). Catalysed by UDP-N-acetylmuramate dehydrogenase: CFAL_10695.

## UDP-Glc biosynthesis, Glc => UDP-Glc (module M00549, complete in this genome)
1) alpha-D-Glucose => alpha-D-Glucose 6-phosphate. ATP + alpha-D-Glucose <=> ADP + alpha-D-Glucose 6-phosphate (R01786, EC 2.7.1.2). Catalysed by glucokinase: CFAL_04285. Alternatively: Polyphosphate + alpha-D-Glucose <=> Polyphosphate + alpha-D-Glucose 6-phosphate (R02189, EC 2.7.1.63). Catalysed by polyphosphate glucokinase: CFAL_06075.
2) alpha-D-Glucose 6-phosphate => D-Glucose 1-phosphate. D-Glucose 1-phosphate <=> alpha-D-Glucose 6-phosphate (R00959, EC 5.4.2.2). Catalysed by phosphoglucomutase: CFAL_02825.
3) D-Glucose 1-phosphate => UDP-glucose. UTP + D-Glucose 1-phosphate <=> Diphosphate + UDP-glucose (R00289, EC 2.7.7.9). Catalysed by UTP--glucose-1-phosphate uridylyltransferase: CFAL_08570.

## dTDP-L-Rha biosynthesis, Glc-1P => dTDP-L-Rha (module M00793, complete in this genome)
1) D-Glucose 1-phosphate => dTDP-glucose. dTTP + D-Glucose 1-phosphate <=> Diphosphate + dTDP-glucose (R02328, EC 2.7.7.24). Catalysed by glucose-1-phosphate thymidylyltransferase: CFAL_10500.
2) dTDP-glucose => dTDP-4-oxo-6-deoxy-D-glucose. dTDP-glucose <=> dTDP-4-oxo-6-deoxy-D-glucose + H2O (R06513, EC 4.2.1.46). Catalysed by dTDP-glucose 4,6-dehydratase: CFAL_10515.
3) dTDP-4-oxo-6-deoxy-D-glucose <=> dTDP-4-dehydro-beta-L-rhamnose (R06514, EC 5.1.3.13). Catalysed by dTDP-4-dehydrorhamnose 3,5-epimerase: CFAL_10505.
4) dTDP-4-dehydro-beta-L-rhamnose => dTDP-L-rhamnose. dTDP-L-rhamnose + NADP+ <=> dTDP-4-dehydro-beta-L-rhamnose + NADPH + H+ (R02777, EC 1.1.1.133). Catalysed by dTDP-4-dehydrorhamnose reductase: CFAL_09025.

## GDP-Man biosynthesis, Fru-6P => GDP-Man (module M01000, complete in this genome)
1) D-Fructose 6-phosphate <=> D-Mannose 6-phosphate. D-Mannose 6-phosphate <=> D-Fructose 6-phosphate (R00772, EC 5.3.1.8). Catalysed by mannose-6-phosphate isomerase: CFAL_08960.
2) D-Mannose 6-phosphate <=> D-Mannose 1-phosphate (R01818, EC 5.4.2.8). Catalysed by phosphomannomutase: CFAL_01520, manB (CFAL_08965), CFAL_09205.
3) D-Mannose 1-phosphate => GDP-mannose. GTP + D-Mannose 1-phosphate <=> Diphosphate + GDP-mannose (R00885, EC 2.7.7.13). Catalysed by mannose-1-phosphate guanylyltransferase: CFAL_09015.

## UDP-Gal biosynthesis, Gal => UDP-Gal (module M00554, complete in this genome)
1) alpha-D-Galactose => alpha-D-Galactose 1-phosphate. ATP + alpha-D-Galactose <=> ADP + alpha-D-Galactose 1-phosphate (R01092, EC 2.7.1.6). Catalysed by galactokinase: CFAL_01785.
2) alpha-D-Galactose 1-phosphate => UDP-alpha-D-galactose. UDP-glucose + alpha-D-Galactose 1-phosphate <=> D-Glucose 1-phosphate + UDP-alpha-D-galactose (R00955, EC 2.7.7.12). Catalysed by UDPglucose--hexose-1-phosphate uridylyltransferase: CFAL_01780.

## UDP-Galf biosynthesis, UDP-Glc => UDP-Galf (module M01004, complete in this genome)
1) UDP-glucose <=> UDP-alpha-D-galactose (R00291, EC 5.1.3.2). Catalysed by UDP-glucose 4-epimerase: CFAL_06125, CFAL_10910.
2) UDP-alpha-D-galactose <=> UDP-alpha-D-galactofuranose (R00505, EC 5.4.99.9). Catalysed by UDP-galactopyranose mutase: CFAL_00805.

## Further reactions
UDP-glucose => UDP-glucuronate. UDP-glucose + H2O + 2 NAD+ <=> UDP-glucuronate + 2 NADH + 2 H+ (R00286, EC 1.1.1.22). Catalysed by UDPglucose 6-dehydrogenase: CFAL_01085.
D-Glucose 1-phosphate => ADP-glucose. ATP + D-Glucose 1-phosphate <=> Diphosphate + ADP-glucose (R00948, EC 2.7.7.27). Catalysed by glucose-1-phosphate adenylyltransferase: CFAL_07595.
alpha-D-Glucose 6-phosphate <=> D-Fructose 6-phosphate (R13199, EC 5.3.1.9). Catalysed by glucose-6-phosphate isomerase: pgi (CFAL_02710).
UDP-L-arabinose <=> UDP-L-arabinofuranose (R09009, EC 5.4.99.9). Catalysed by UDP-galactopyranose mutase: CFAL_00805.

## Modules complete in this genome
UDP-Glc biosynthesis, Glc => UDP-Glc (M00549)
UDP-Gal biosynthesis, Gal => UDP-Gal (M00554)
dTDP-L-Rha biosynthesis, Glc-1P => dTDP-L-Rha (M00793)
UDP-GlcNAc biosynthesis, prokaryotes, Fru-6P => UDP-GlcNAc (M00909)
UDP-MurNAc biosynthesis, Fru-6P => UDP-MurNAc (M00995)
UDP-Galf biosynthesis, UDP-Glc => UDP-Galf (M01004)
GDP-Man biosynthesis, Fru-6P => GDP-Man (M01000)
